Reactions with no subsystem in Exiguobacterium aurantiacum DSM 6208
Subsystem of AGORA 1.03 Exiguobacterium aurantiacum DSM 6208, a genome-scale metabolic model of Exiguobacterium aurantiacum DSM 6208. It holds 9 reactions and 17 genes.

1. ATP synthase (four protons for one ATP) (ATPS4)
   ADP [cytosol] + 4 H+ [extracellular space] + phosphate [cytosol] -> ATP [cytosol] + H2O [cytosol] + 3 H+ [cytosol]
   Genes: g.241173.CDS.1306 and g.241173.CDS.1427 and unknown genes and g.241173.CDS.1597 and g.241173.CDS.1125 and unknown genes and g.241173.CDS.1740

2. cytochrome oxidase bd (ubiquinol-8: 2 protons) (CYTBD)
   2 H+ [cytosol] + 0.5 O2 [cytosol] + Ubiquinol-8 [cytosol] -> H2O [cytosol] + 2 H+ [extracellular space] + Ubiquinone-8 [cytosol]
   Genes: (g.241173.CDS.2710 and g.241173.CDS.2712) or unknown genes and g.241173.CDS.2109) or unknown genes and (g.241173.CDS.282 or g.241173.CDS.1255) and g.241173.CDS.400 and unknown gene)

3. hydrogenase (ubiquinone-8: 2 protons) (HYD1)
   Hydrogen [cytosol] + 2 H+ [cytosol] + Ubiquinone-8 [cytosol] -> 2 H+ [extracellular space] + Ubiquinol-8 [cytosol]
   Genes: unknown genes and g.241173.CDS.2710 and unknown genes

4. NADH dehydrogenase (ubiquinone-8 ) (NADH5)
   H+ + NADH + Ubiquinone-8 -> NAD+ + Ubiquinol-8  (cytosol)
   Genes: g.241173.CDS.512 or g.241173.CDS.1702 or g.241173.CDS.2813 or g.241173.CDS.1261 or g.241173.CDS.1215

5. NADH dehydrogenase (demethylmenaquinone-8 & 0 protons) (NADH9)
   2-Demethylmenaquinone 8 + H+ + NADH -> 2-Demethylmenaquinol 8 + NAD+  (cytosol)
   Genes: g.241173.CDS.1215 or g.241173.CDS.1261 or g.241173.CDS.2813 or g.241173.CDS.1702 or g.241173.CDS.512

6. nitrite Reductase (NADH) (NTRIR2x), EC 1.7.1.15, 1.7.1.4
   5 H+ + 3 NADH + Nitrite -> 2 H2O + 3 NAD+ + Ammonium  (cytosol)
   Genes: unknown genes and g.241173.CDS.118

7. cytochrome oxidase bd (menaquinol-8: 2 protons) (CYTBD2)
   2 H+ [cytosol] + Menaquinol 8 [cytosol] + 0.5 O2 [cytosol] -> H2O [cytosol] + 2 H+ [extracellular space] + Menaquinone 8 [cytosol]
   Genes: g.241173.CDS.2710 or g.241173.CDS.2712 or g.241173.CDS.2109

8. NADH dehydrogenase (menaquinone-8 & 0 protons) (NADH10)
   H+ + Menaquinone 8 + NADH -> Menaquinol 8 + NAD+  (cytosol)
   Genes: g.241173.CDS.512 or g.241173.CDS.1702 or g.241173.CDS.2813 or g.241173.CDS.1261 or g.241173.CDS.1215

9. biomass214
   0.0079397 10-Formyltetrahydrofolate + 0.0079397 2-Demethylmenaquinone 8 + 0.0079397 5-Methyltetrahydrofolate + 0.0079397 acyl carrier protein + 0.0018061 Peptidoglycan polymer (n subunits) + 0.0079397 Adenosylcobalamin + 0.0018061 Anteisoheptadecanoyllipoteichoic acid (n=24), linked, unsubstituted + 0.0018061 Anteisoheptadecanoyllipoteichoic acid (n=24), linked, N-acetyl-D-glucosamine + 0.0018061 Anteisoheptadecanoyllipoteichoic acid (n=24), linked, D-alanine substituted + 0.0018061 Anteisoheptadecanoyllipoteichoic acid (n=24), linked, glucose substituted + 0.26756 L-alanine + 0.0079397 S-Adenosyl-L-methionine + 0.1934 L-argininium(1+) + 0.14833 L-asparagine + 0.14833 L-aspartate(1-) + 41.2914 ATP + 0.0079397 calcium(2+) + 0.0079397 Chloride + 0.0085871 cardiolipin (tetraoctadecanoyl, n-C18:0) + 0.0085871 cardiolipin (14-methyl-hexadecanoyl, anteiso-C17) + 0.0085871 cardiolipin (15-methyl-hexadecanoyl, iso-C17) + 0.0079397 CoA + 0.0079397 Co2+ + 0.026124 CTP + 0.0079397 Cu2+ + 0.056954 L-cysteine + 0.012686 dATP + 0.014187 dCTP + 0.014187 dGTP + DNA replication + 0.012686 dTTP + 0.0079397 FAD + 0.0079397 Fe2+ + 0.0079397 Fe3+ + 0.26101 L-glutamine + 0.26101 L-glutamate(1-) + 0.40933 Glycine + 0.0018061 glycerol teichoic acid (n=45), linked, unsubstituted + 0.0018061 glycerol teichoic acid (n=45), linked, D-ala substituted + 0.0018061 glycerol teichoic acid (n=45), linked, glucose substituted + 0.0079397 Reduced glutathione + 0.042403 GTP + 41.257 H+ + 0.081948 L-histidine + 0.0018061 Isoheptadecanoyllipoteichoic acid (n=24), linked, unsubstituted + 0.0018061 Isoheptadecanoyllipoteichoic acid (n=24), linked, N-acetyl-D-glucosamine + 0.0018061 Isoheptadecanoyllipoteichoic acid (n=24), linked, D-alanine substituted + 0.0018061 Isoheptadecanoyllipoteichoic acid (n=24), linked, glucose substituted + 0.27043 L-isoleucine + 0.0079397 potassium + 0.34746 L-leucine + 0.3237 L-lysinium(1+) + 0.1135 L-methionine + 0.0079397 magnesium + 0.0079397 Mn2+ + 0.0079397 Menaquinone 8 + 0.0079397 NAD+ + 0.0079397 NADP+ + 0.0085871 phosphatidylethanolamine (dioctadecanoyl, n-C18:0) + 0.0085871 Phosphatidylethanolamine (14-methyl-hexadecanoyl, anteiso-C17) + 0.0085871 Phosphatidylethanolamine (15-methyl-hexadecanoyl, iso-C17) + 0.0085871 Phosphatidylglycerol (dioctadecanoyl, n-C18:0) + 0.0085871 Phosphatidylglycerol (14-methyl-hexadecanoyl, anteiso-C17) + 0.0085871 Phosphatidylglycerol (15-methyl-hexadecanoyl, iso-C17) + 0.17619 L-phenylalanine + 0.0079397 Protoheme + 0.16103 L-proline + Protein biosynthesis + 0.0079397 Putrescine + 0.0079397 Pyridoxal 5-phosphate + 0.0079397 Ubiquinone-8 + 0.0079397 Riboflavin + RNA transcription + 0.21675 L-serine + 0.0079397 Siroheme + 0.0079397 sulfate + 0.0079397 Spermidine + 0.0018061 Stearoyllipoteichoic acid (n=24), linked, unsubstituted + 0.0018061 Stearoyllipoteichoic acid (n=24), linked, N-acetyl-D-glucosamine + 0.0018061 Stearoyllipoteichoic acid (n=24), linked, D-alanine substituted + 0.0018061 Stearoyllipoteichoic acid (n=24), linked, glucose substituted + 0.0018061 minor teichoic acid (acetylgalactosamine glucose phosphate, n=30) + 0.0079397 5,6,7,8-Tetrahydrofolate + 0.0079397 Thiamine diphosphate + 0.18684 L-threonine + 0.054496 L-tryptophan + 0.11104 L-tyrosine + 0.0018061 Undecaprenyl diphosphate + 0.028225 UTP + 0.30772 L-valine + 0.0079397 Zinc -> 0.0072242 Peptidoglycan polymer (n-1 subunits) + 41.257 ADP + 0.0079397 apoprotein + Produced biomass + 0.0079397 Cobinamide + 0.0079397 5,6-Dimethylbenzimidazole + 45.354 H2O + 41.2491 phosphate + 0.18489 Diphosphate  (cytosol)